B_vulgatus_HM_720 (behzadk/ParaGEM): Transport, extracellular
Organism: an organism or community that the file does not name
40 reactions and 22 genes.
The model file names no subsystems; reactions are grouped by the subsystem or pathway that their identifiers have in BiGG, VMH, KEGG or MetaCyc, so a group may be only a fragment of its pathway.

1. Acetaldehyde reversible transport (ACALDt)
   Acetaldehyde [extracellular space] <-> Acetaldehyde [cytosol]
   Genes: none (spontaneous)

2. Adenine transport in via proton symport (ADEt2)
   Adenine [extracellular space] + H+ [extracellular space] -> Adenine [cytosol] + H+ [cytosol]
   Genes: EIY82650_1

3. L alanine reversible transport via proton symport (ALAt2r)
   L-Alanine [extracellular space] + H+ [extracellular space] <-> L-Alanine [cytosol] + H+ [cytosol]
   Genes: EIY82132_1

4. L arganine reversible transport via proton symport (ARGt2r)
   L-Arginine [extracellular space] + H+ [extracellular space] -> L-Arginine [cytosol] + H+ [cytosol]
   Genes: EIY81564_1

5. L-asparate transport via proton symport (3 H) (ASPt2_3)
   L-Aspartate [extracellular space] + 3 H+ [extracellular space] -> L-Aspartate [cytosol] + 3 H+ [cytosol]
   Genes: EIY83112_1

6. Choline transport via proton symport (CHLt2)
   Choline [extracellular space] + H+ [extracellular space] <-> Choline [cytosol] + H+ [cytosol]

7. Deoxyadenosine transport in via proton symport (DADNt2)
   Deoxyadenosine [extracellular space] + H+ [extracellular space] -> Deoxyadenosine [cytosol] + H+ [cytosol]
   Genes: EIY76355_1

8. Deoxycytidine transport in via proton symport (DCYTt2)
   Deoxycytidine [extracellular space] + H+ [extracellular space] -> Deoxycytidine [cytosol] + H+ [cytosol]
   Genes: EIY76355_1

9. Deoxyguanosine transport in via proton symport (DGSNt2)
   Deoxyguanosine [extracellular space] + H+ [extracellular space] -> Deoxyguanosine [cytosol] + H+ [cytosol]
   Genes: EIY76355_1

10. Deoxyinosine transport in via proton symport (DINSt2)
   Deoxyinosine [extracellular space] + H+ [extracellular space] -> Deoxyinosine [cytosol] + H+ [cytosol]
   Genes: EIY76355_1

11. D lactate transport via proton symport (D_LACt2)
   H+ [extracellular space] + D-Lactate [extracellular space] <-> H+ [cytosol] + D-Lactate [cytosol]
   Genes: EIY83186_1

12. Deoxyribose transport via ABC system (DRIBabc)
   ATP [cytosol] + H2O [cytosol] + Deoxyribose [extracellular space] -> ADP [cytosol] + H+ [cytosol] + Phosphate [cytosol] + Deoxyribose [cytosol]

13. Deoxyuridine transport in via proton symport (DURIt2)
   Deoxyuridine [extracellular space] + H+ [extracellular space] -> Deoxyuridine [cytosol] + H+ [cytosol]
   Genes: EIY76355_1

14. Ethanolamine transport via diffusion  extracellular (ETHAt)
   Ethanolamine [extracellular space] <-> Ethanolamine [cytosol]

15. L-fucose transport via proton symport (FUCt)
   L-Fucose [extracellular space] + H+ [extracellular space] <-> L-Fucose [cytosol] + H+ [cytosol]
   Genes: EIY72626_1

16. Fumarate transport via proton symport (3 H) (FUMt2_3)
   Fumarate [extracellular space] + 3 H+ [extracellular space] -> Fumarate [cytosol] + 3 H+ [cytosol]
   Genes: EIY83112_1

17. D-glucose transport in via proton symport (GLCt2)
   D-Glucose [extracellular space] + H+ [extracellular space] -> D-Glucose [cytosol] + H+ [cytosol]
   Genes: EIY76380_1

18. Glycolate transport via proton symport, reversible (GLYCLTt2r)
   Glycolate [extracellular space] + H+ [extracellular space] <-> Glycolate [cytosol] + H+ [cytosol]

19. Guanosine transport in via proton symport (GSNt2)
   Guanosine [extracellular space] + H+ [extracellular space] -> Guanosine [cytosol] + H+ [cytosol]
   Genes: EIY76355_1

20. Guanine reversible transport via proton symport (GUAt2r)
   Guanine [extracellular space] + H+ [extracellular space] -> Guanine [cytosol] + H+ [cytosol]
   Genes: EIY82650_1

21. H2O transport via diffusion (H2Ot)
   H2O [extracellular space] <-> H2O [cytosol]
   Genes: EIY75379_1 (can also be spontaneous)

22. H2St
   Hydrogen sulfide [extracellular space] <-> Hydrogen sulfide [cytosol]
   Genes: none (spontaneous)

23. Potassium reversible transport  via proton symport (Kt2r)
   H+ [extracellular space] + Potassium [extracellular space] -> H+ [cytosol] + Potassium [cytosol]
   Genes: EIY76005_1 or EIY76476_1 or EIY82711_1 or (EIY76005_1 and EIY80715_1)

24. Lactose transport via proton symport (LCTSt)
   H+ [extracellular space] + Lactose [extracellular space] <-> H+ [cytosol] + Lactose [cytosol]

25. Malate transport via proton symport (3 H) (MALt2_3)
   3 H+ [extracellular space] + L-Malate [extracellular space] -> 3 H+ [cytosol] + L-Malate [cytosol]
   Genes: EIY83112_1

26. Maltotetraose transport via ABC system (MALTTTRabc), EC 3.6.3
   ATP [cytosol] + H2O [cytosol] + Maltotetraose [extracellular space] -> ADP [cytosol] + H+ [cytosol] + Maltotetraose [cytosol] + Phosphate [cytosol]

27. L methionine reversible transport via proton symport (METt2r)
   H+ [extracellular space] + L-Methionine [extracellular space] <-> H+ [cytosol] + L-Methionine [cytosol]

28. Sodium proton antiporter  HNA is 11 (NAt3_1)
   Sodium [cytosol] + H+ [extracellular space] -> H+ [cytosol] + Sodium [extracellular space]
   Genes: EIY73543_1 or EIY75282_1 or EIY75682_1 or EIY77082_1

29. Ammonia reversible transport (NH4t)
   Ammonium [extracellular space] <-> Ammonium [cytosol]
   Genes: EIY76979_1 (can also be spontaneous)

30. NO transport (diffusion) (NOt)
   Nitric oxide [extracellular space] <-> Nitric oxide [cytosol]

31. Phosphate reversible transport via symport (PIt2r)
   H+ [extracellular space] + Phosphate [extracellular space] <-> H+ [cytosol] + Phosphate [cytosol]
   Genes: EIY83191_1

32. Pantothenate sodium symporter (PNTOt4)
   Sodium [extracellular space] + (R)-Pantothenate [extracellular space] <-> Sodium [cytosol] + (R)-Pantothenate [cytosol]
   Genes: EIY83114_1

33. L proline reversible transport via proton symport (PROt2r)
   H+ [extracellular space] + L-Proline [extracellular space] <-> H+ [cytosol] + L-Proline [cytosol]
   Genes: EIY78762_1 or EIY83114_1

34. Putrescine/ornithine antiporter (PTRCORNt7)
   Ornithine [cytosol] + Putrescine [extracellular space] <-> Putrescine [cytosol] + Ornithine [extracellular space]

35. SO4t4 2 (SO4t4_2)
   2 Sodium [extracellular space] + Sulfate [extracellular space] -> 2 Sodium [cytosol] + Sulfate [cytosol]
   Genes: EIY81848_1

36. Spermidine transport out via proton antiport (SPMDt3)
   Spermidine [cytosol] + H+ [extracellular space] -> H+ [cytosol] + Spermidine [extracellular space]

37. Succintate transport via proton symport (3 H) (SUCCt2_3)
   3 H+ [extracellular space] + Succinate [extracellular space] -> 3 H+ [cytosol] + Succinate [cytosol]
   Genes: EIY83112_1

38. Succinate transport via proton symport (SUCCt2r)
   H+ [extracellular space] + Succinate [extracellular space] <-> H+ [cytosol] + Succinate [cytosol]

39. Uridine transport in via proton symport (URIt2)
   H+ [extracellular space] + Uridine [extracellular space] -> H+ [cytosol] + Uridine [cytosol]
   Genes: EIY76355_1

40. Xanthosine transport in via proton symport (XTSNt2)
   H+ [extracellular space] + Xanthosine [extracellular space] <-> H+ [cytosol] + Xanthosine [cytosol]
   Genes: EIY76355_1